One subsystem of EMBL GEMs Bifidobacterium bifidum PRL2010, a genome-scale metabolic model of Bifidobacterium bifidum PRL2010: 45 reactions and 28 genes.
The model file names no subsystems; reactions are grouped by the subsystem or pathway that their identifiers have in BiGG, VMH, KEGG or MetaCyc, so a group may be only a fragment of its pathway.

reaction | equation | compartment | EC | gene rule | PMID
Adenylate kinase | AMP + ATP <-> 2 ADP | cytosol | 2.7.4.3 | YP_003971602.1 | -
Adentylate kinase (GTP) | AMP + GTP <-> ADP + GDP | cytosol | 2.7.4.4 | YP_003971602.1 | -
Adenosine kinase | Adenosine + ATP -> ADP + AMP + H+ | cytosol | 2.7.1.74 | YP_003971602.1 | -
ADPribose diphosphatase | ADPribose + H2O -> AMP + 2 H+ + Alpha-D-Ribose 5-phosphate | cytosol | 3.6.1.13 | YP_003970291.1 or YP_003970708.1 or YP_003970731.1 or YP_003970872.1 | -
Adenine phosphoribosyltransferase | Adenine + 5-Phospho-alpha-D-ribose 1-diphosphate -> AMP + Diphosphate | cytosol | 2.4.2.8 | YP_003971117.1 | -
Ap4A synthetase | 2 ATP + H+ -> P1,P4-Bis(5'-adenosyl) tetraphosphate + Diphosphate | cytosol | 2.7.7 | YP_003971557.1 | -
Ap4A hydrolase | P1,P4-Bis(5'-adenosyl) tetraphosphate + H2O -> 2 ADP + 2 H+ | cytosol | 3.6.1.41 | - | -
ATP amine hydrolysis (spontaneous) | ATP + H+ + H2O -> ITP + Ammonium | cytosol | 3.5.4.18 | none (spontaneous) | -
Adentylate kinase (ITP) | AMP + ITP <-> ADP + IDP | cytosol | - | YP_003971602.1 | -
Nucleoside triphosphate pyrophosphorylase (itp) | H2O + ITP -> H+ + IMP + Diphosphate | cytosol | 3.6.1.8 | YP_003970508.1 | -
Cytosine deaminase | Cytosine + H+ + H2O -> Ammonium + Uracil | cytosol | 3.5.4.1 | YP_003971859.1 | -
Uracil phosphoribosyltransferase | 5-Phospho-alpha-D-ribose 1-diphosphate + Uracil -> Diphosphate + UMP | cytosol | 2.4.2.9 | YP_003970327.1 | -
UMP kinase | ATP + UMP <-> ADP + UDP | cytosol | 2.7.4.4 | YP_003971109.1 or YP_003971169.1 | -
Cytidylate kinase (CMP) | ATP + CMP <-> ADP + CDP | cytosol | 2.7.4.25 | YP_003971109.1 | -
Ribonucleoside-diphosphate reductase (CDP) | CDP + Reduced thioredoxin -> DCDP + H2O + Oxidized thioredoxin | cytosol | 1.17.4.1 | YP_003971686.1 and YP_003971687.1 | -
Cytidylate kinase (dCMP) | ATP + DCMP <-> ADP + DCDP | cytosol | 2.7.4.25 | YP_003971109.1 | -
Deoxyadenylate kinase | ATP + DAMP <-> ADP + DADP | cytosol | 2.7.4.3 | YP_003971602.1 | -
Deoxyguanylate kinase (dGMP:ATP) | ATP + DGMP <-> ADP + DGDP | cytosol | 2.7.4.8 | YP_003971375.1 | -
Nucleoside-diphosphate kinase (ATP:dGDP) | ATP + DGDP <-> ADP + DGTP | cytosol | 2.7.4.6 | - | -
Nucleoside triphosphate tripolyhydrolase | DGTP + H2O -> Deoxyguanosine + Inorganic triphosphate | cytosol | 3.1.5.1 | YP_003971424.1 | -
GTP diphosphohydrolase | GTP + 2 H2O -> GMP + 2 H+ + 2 Phosphate | cytosol | 3.6.1.5 | YP_003971339.1 | -
Guanylate kinase (GMP:ATP) | ATP + GMP <-> ADP + GDP | cytosol | 2.7.4.8 | YP_003971375.1 | -
GTP amine hydrolysis (spontaneous) | GTP + H+ + H2O -> Ammonium + XTP | cytosol | - | none (spontaneous) | -
Nucleoside triphosphate pyrophosphorylase (xtp) | H2O + XTP -> H+ + Diphosphate + Xanthosine 5'-phosphate | cytosol | 3.6.1.66 | YP_003970508.1 | -
Guanine phosphoribosyltransferase | Guanine + 5-Phospho-alpha-D-ribose 1-diphosphate -> GMP + Diphosphate | cytosol | 2.4.2.8 | YP_003971117.1 or YP_003971516.1 | -
Hypoxanthine phosphoribosyltransferase (Hypoxanthine) | Hypoxanthine + 5-Phospho-alpha-D-ribose 1-diphosphate -> IMP + Diphosphate | cytosol | 2.4.2.8 | YP_003971516.1 | -
Nucleoside-diphosphate kinase (ATP:UDP) | ATP + UDP <-> ADP + UTP | cytosol | 2.7.4.6 | - | -
Ribonucleoside triphosphate reductase  UTP | Reduced thioredoxin + UTP -> DUTP + H2O + Oxidized thioredoxin | cytosol | 1.17.4.2 | YP_003970540.1 or YP_003970599.1 | -
DUTP diphosphatase | DUTP + H2O -> DUMP + H+ + Diphosphate | cytosol | 3.6.1.23 | YP_003970708.1 or YP_003971340.1 | -
Thymidylate synthase | DUMP + 5,10-Methylenetetrahydrofolate -> 7,8-Dihydrofolate + DTMP | cytosol | 2.1.1.45 | YP_003970552.1 or YP_003971546.1 | -
DTMP kinase | ATP + DTMP <-> ADP + DTDP | cytosol | 2.7.4.9 | YP_003971793.1 | -
Nucleoside-diphosphate kinase (ATP:dTDP) | ATP + DTDP <-> ADP + DTTP | cytosol | 2.7.4.6 | - | -
Nucleoside triphosphate pyrophosphorylase (dttp) | DTTP + H2O -> DTMP + H+ + Diphosphate | cytosol | 3.6.1.19 | YP_003970708.1 | -
Uridylate kinase (dUMP) | ATP + DUMP <-> ADP + DUDP | cytosol | 2.7.4.9 | YP_003971793.1 | -
Nicotinate-nucleotide adenylyltransferase | ATP + H+ + Nicotinate D-ribonucleotide <-> Deamino-NAD+ + Diphosphate | cytosol | 2.7.7.18 | YP_003971228.1 | -
5'-nucleotidase (UMP) | H2O + UMP -> Phosphate + Uridine | periplasm | 3.1.3.5 | YP_003971573.1 | -
5'-nucleotidase (CMP) | CMP + H2O -> Cytidine + Phosphate | cytosol | 3.1.3.91 | - | -
Nucleoside triphosphate tripolyhydrolase | GTP + H2O -> Guanosine + Inorganic triphosphate | cytosol | - | YP_003971424.1 | -
Ribonucleoside-diphosphate reductase (GDP) | GDP + Reduced thioredoxin -> DGDP + H2O + Oxidized thioredoxin | cytosol | 1.17.4.1 | YP_003971686.1 and YP_003971687.1 | -
Ribonucleoside triphosphate reductase  ATP | ATP + Reduced thioredoxin -> DATP + H2O + Oxidized thioredoxin | cytosol | 1.17.4.2 | YP_003970540.1 or YP_003970599.1 | -
Ribonucleoside triphosphate reductase  GTP | GTP + Reduced thioredoxin -> DGTP + H2O + Oxidized thioredoxin | cytosol | 1.17.4.2 | YP_003970540.1 or YP_003970599.1 | -
Ribonucleoside triphosphate reductase  CTP | CTP + Reduced thioredoxin -> DCTP + H2O + Oxidized thioredoxin | cytosol | 1.17.4.2 | YP_003970540.1 or YP_003970599.1 | -
DCTP deaminase | DCTP + H+ + H2O -> DUTP + Ammonium | cytosol | 3.5.4.13 | YP_003971862.1 | -
Nucleoside triphosphate pyrophosphorylase (dctp) | DCTP + H2O -> DCMP + H+ + Diphosphate | cytosol | 3.6.1.65 | YP_003970708.1 | -
Xanthine phosphoribosyltransferase | 5-Phospho-alpha-D-ribose 1-diphosphate + Xanthine -> Diphosphate + Xanthosine 5'-phosphate | cytosol | 2.4.2.8 | YP_003970908.1 | -

Subsystem: Nucleotide Salvage Pathway